1263007.0 (lanl/friendlyNets): genome-scale metabolic model of Firmicutes bacterium CAG:176
File 1263007.0.xml in the GitHub repository lanl/friendlyNets.

The model has 773 reactions, 792 metabolites and 357 genes. Metabolites by compartment: cytosol 711, extracellular space 81.
The model file names no subsystems; reactions are grouped by the subsystem or pathway that their identifiers have in BiGG, VMH, KEGG or MetaCyc, so a group may be only a fragment of its pathway.

Subsystems (reactions, genes):
- Reactions with no subsystem: 217, 109
- Transport: 87, 55
- Exchange and demand reactions: 84, 0
- Pyrimidine metabolism: 54, 24
- Purine metabolism: 51, 29
- Porphyrin and chlorophyll metabolism: 20, 9
- Glycine, serine and threonine metabolism: 18, 16
- Terpenoid backbone biosynthesis: 13, 5
- Cysteine and methionine metabolism: 11, 11
- Ubiquinone and other terpenoid-quinone biosynthesis: 11, 4
- Nicotinate and nicotinamide metabolism: 10, 6
- Fatty acid biosynthesis: 10, 3
- Alanine, aspartate and glutamate metabolism: 8, 15
- Amino sugar and nucleotide sugar metabolism: 8, 7
- Peptidoglycan biosynthesis: 7, 5
- Glycolysis / Gluconeogenesis: 7, 9
- Arginine and proline metabolism: 7, 6
- Starch and sucrose metabolism: 7, 5
- Phenylalanine, tyrosine and tryptophan biosynthesis: 7, 7
- One carbon pool by folate: 7, 5
- Citrate cycle (TCA cycle): 6, 9
- Fatty acid elongation: 6, 1
- Pentose phosphate pathway: 6, 6
- Glycerophospholipid metabolism: 5, 2
- Pantothenate and CoA biosynthesis: 5, 2
- Vitamin B6 metabolism: 5, 3
- Lysine biosynthesis: 4, 3
- Folate biosynthesis: 4, 4
- Pentose and glucuronate interconversions: 3, 2
- Pyruvate metabolism: 3, 3
- Butanoate metabolism: 3, 4
- Lysine degradation: 3, 3
- D-Glutamine and D-glutamate metabolism: 3, 4
- Sulfur metabolism: 3, 1
- superpathway of chorismate metabolism: 3, 0
- ubiquinol-8 biosynthesis (eukaryotic): 3, 0
- glycine biosynthesis II: 3, 0
- mevalonate pathway III (archaea): 3, 0
- Glyoxylate and dicarboxylate metabolism: 2, 2
- Methane metabolism: 2, 2
- Riboflavin metabolism: 2, 1
- Carbon fixation in photosynthetic organisms: 2, 3
- Streptomycin biosynthesis: 2, 2
- Galactose metabolism: 2, 2
- Propanoate metabolism: 2, 3
- Nitrogen metabolism: 2, 1
- ATP biosynthesis: 2, 6
- D-Alanine metabolism: 2, 2
- Thiamine metabolism: 2, 2
- Synthesis and degradation of ketone bodies: 2, 2
- long-chain fatty acid activation: 2, 1
- L-methionine biosynthesis I: 2, 0
- sulfide oxidation III (persulfide dioxygenase): 2, 0
- Benzoate degradation: 1, 1
- S-adenosyl-L-methionine cycle I: 1, 2
- (aminomethyl)phosphonate degradation: 1, 1
- Fatty Acid Degradation: 1, 1
- rubber biosynthesis: 1, 1
- Fructose and mannose metabolism: 1, 1
- Glutathione metabolism: 1, 1
- ophiobolin F biosynthesis: 1, 1
- Valine, leucine and isoleucine degradation: 1, 1
- Selenocompound metabolism: 1, 1
- Glycerolipid metabolism: 1, 1
- Lipopolysaccharide biosynthesis: 1, 1
- 9-decynoate biosynthesis: 1, 1
- sedoheptulose bisphosphate bypass: 1, 1
- Phenylalanine metabolism: 1, 4
- Sphingolipid metabolism: 1, 1
- biotin biosynthesis I: 1, 1
- methylerythritol phosphate pathway I: 1, 1
- glycogen degradation I: 1, 1
- Valine, leucine and isoleucine biosynthesis: 1, 0
- Tryptophan metabolism: 1, 0
- L-lysine degradation VII: 1, 0
- poly(ribitol phosphate) wall teichoic acid biosynthesis I (B. subtilis): 1, 0
- Biotin metabolism: 1, 0
- enterobacterial common antigen biosynthesis: 1, 0
- pyridoxal 5'-phosphate biosynthesis II: 1, 0
- L-cysteine degradation II: 1, 0
- sulfur oxidation II (Fe+3-dependent): 1, 0

Biomass reaction biomass: 0.00719528 Siroheme + 0.00719528 Mn2+ + 0.0544956 L-Tryptophan + 0.00309563 glycerol teichoic acid (n=45), linked, unsubstituted + 0.00309563 Stearoyllipoteichoic acid (n=24), linked, unsubstituted + 0.00719528 Sulfate + 0.00309563 Stearoyllipoteichoic acid (n=24), linked, glucose substituted + 0.0251172 phosphatidylethanolamine dioctadecanoyl + 0.193398 L-Arginine + 0.00719528 Heme + 0.0251172 Stearoylcardiolipin (B. subtilis) + 0.00309563 Stearoyllipoteichoic acid (n=24), linked, N-acetyl-D-glucosamine + 0.00309563 glycerol teichoic acid (n=45), linked, D-ala substituted + 0.00309563 tcam + 0.00719528 Ca2+ + 0.00719528 GSH + 0.00309563 Stearoyllipoteichoic acid (n=24), linked, D-alanine substituted + 0.00719528 Cl- + 0.323695 L-Lysine + 0.00309563 glycerol teichoic acid (n=45), linked, glucose substituted + 0.00719528 2-Demethylmenaquinone 8 + 0.0116907 dGTP + 0.00719528 S-Adenosyl-L-methionine + 0.409331 Glycine + 0.176189 L-Phenylalanine + RNA transcription + Protein biosynthesis + 0.161028 L-Proline + 0.00719528 Calomide + 0.00719528 Tetrahydrofolate + 0.00719528 FAD + 0.0151845 TTP + 0.0424026 GTP + 0.11104 L-Tyrosine + 0.0251172 Phosphatidylglycerol dioctadecanoyl + 0.186842 L-Threonine + 0.267561 L-Alanine + 0.0261242 CTP + 0.261005 L-Glutamine + 41.2914 ATP + 0.00719528 NADP + 0.056954 L-Cysteine + 0.00719528 Fe2+ + 0.00719528 BIOT + 0.00719528 Putrescine + 0.34746 L-Leucine + 0.00719528 UDP-N-acetylglucosamine + 0.00719528 CoA + 0.00719528 ACP + 0.00719528 Spermidine + 0.148326 L-Aspartate + 0.00719528 TPP + 0.00719528 Mg + 0.00309563 Bactoprenyl diphosphate + 0.00719528 NAD + DNA replication + 0.261005 L-Glutamate + 0.00309563 Peptidoglycan polymer (n subunits) + 0.0151845 dATP + 0.00719528 FMN + 0.00719528 K+ + 0.216753 L-Serine + 0.00719528 Zn2+ + 0.00719528 Menaquinone 8 + 0.307716 L-Valine + 0.148326 L-Asparagine + 41.257 H+ + 0.0819482 L-Histidine + 0.113498 L-Methionine + 0.0116907 dCTP + 0.00719528 Riboflavin + 0.270429 L-Isoleucine + 0.0282247 UTP + 0.00719528 5-Methyltetrahydrofolate + 0.00719528 fe3 + 0.00719528 10-Formyltetrahydrofolate + 0.00719528 Ubiquinone-8 + 0.00719528 Co2+ + 0.00719528 Cu2+ + 0.00719528 Pyridoxal phosphate => 0.00719528 Cobinamide + 0.00719528 apo-ACP + Biomass + 41.2498 Phosphate + 0.00719528 Dimethylbenzimidazole + 41.257 ADP + 0.0123825 Peptidoglycan polymer (n-1 subunits) + 45.354 H2O + 0.184897 PPi